Tyrosine metabolism - Sulfitobacter sp. TCYB15
KEGG pathway suly00350
Organism: Sulfitobacter sp. TCYB15 (Prokaryotes > Bacteria > Alphaproteobacteria > Sulfitobacter)
Derived from the reference map by orthology, which does not show that the pathway is active here.
Only part of this genome's gene assignments is listed here.
Class: Metabolism > Amino acid metabolism

Reactions
Homogentisate => 4-Maleylacetoacetate. Homogentisate + Oxygen <=> 4-Maleylacetoacetate (R02519, EC 1.13.11.5). Catalysed by homogentisate 1,2-dioxygenase: hmgA (ABM428_16465).
4-Fumarylacetoacetate => Acetoacetate + Fumarate. Acetoacetate + Fumarate <=> 4-Fumarylacetoacetate + H2O (R01364, EC 3.7.1.2). Catalysed by fumarylacetoacetase: fahA (ABM428_14070).
3,4-Dihydroxyphenylethyleneglycol <=> 3,4-Dihydroxymandelaldehyde. 3,4-Dihydroxyphenylethyleneglycol + NAD+ <=> 3,4-Dihydroxymandelaldehyde + NADH + H+ (R04880, EC 1.1.1.1). Catalysed by S-(hydroxymethyl)glutathione dehydrogenase / alcohol dehydrogenase: ABM428_06160.
